toluene degradation to benzoate in an organism or community that the file does not name
Subsystem of MGYG000315127.gff (ParkinsonLab/ChickenGIT_modeling), a genome-scale metabolic model of an organism or community that the file does not name. It holds 8 reactions and 2 genes.

1. 4-hydroxybenzaldehyde:NAD+ oxidoreductase (rxn00957_c0), EC 1.2.1.28
   H2O + NAD + p-Hydroxybenzaldehyde ⇌ 2 H+ + NADH + 4-Hydroxybenzoate  (cytosol)

2. Benzaldehyde:NAD+ oxidoreductase (rxn01032_c0), EC 1.2.1.28
   H2O + NAD + Benzaldehyde ⇌ 2 H+ + NADH + Benzoate  (cytosol)
   Genes: MGYG000315127_13_36940_38364

3. Phenylethylalcohol:NAD+ oxidoreductase (rxn01902_c0), EC 1.1.1.1
   NAD + 2-phenylethanol ⇌ H+ + NADH + alpha-Tolualdehyde  (cytosol)
   Genes: MGYG000315127_13_34550_35692

4. 4-Hydroxyphenylethanol:NAD+ oxidoreductase (rxn02996_c0), EC 1.1.1.1
   NAD + Tyrosol ⇌ H+ + NADH + 4-Hydroxyphenylacetaldehyde  (cytosol)
   Genes: MGYG000315127_13_34550_35692

5. p-Methylbenzaldehyde:NADP+ oxidoreductase (rxn03601_c0), EC 1.2.1.28
   H2O + NADP + p-Tolualdehyde ⇌ 2 H+ + NADPH + Toluate  (cytosol)

6. rxn03934 (rxn03934_c0), EC 1.2.1.28
   H2O + NADP + o-Tolualdehyde ⇌ 2 H+ + NADPH + o-Toluate  (cytosol)

7. rxn03935 (rxn03935_c0), EC 1.2.1.28
   H2O + NADP + m-Tolualdehyde ⇌ 2 H+ + NADPH + m-toluate  (cytosol)

8. 3-hydroxybenzaldehyde:NAD+ oxidoreductase (rxn07482_c0), EC 1.2.1.28
   H2O + NAD + 3-Hydroxybenzaldehyde ⇌ 2 H+ + NADH + 3-Hydroxybenzoate  (cytosol)

Genes: MGYG000315127_13_36940_38364, MGYG000315127_13_34550_35692